SRR9275038.asm1 (Gibbons-Lab/2021_microbiome_course_data): Glycerophospholipid metabolism
Organism: an organism or community that the file does not name
88 reactions and 9 genes.
The model file names no subsystems; reactions are grouped by the subsystem or pathway that their identifiers have in BiGG, VMH, KEGG or MetaCyc, so a group may be only a fragment of its pathway.

- 2-Acyl-sn-glycero-3-phosphoethanolamine (n-C12:0) + ATP + Dodecanoate (n-C12:0) → AMP + Phosphatidylethanolamine (didodecanoyl, n-C12:0) + Diphosphate in the cytosol. 2-acyl-glycerophospho-ethanolamine acyltransferase (n-C12:0), encoded by k141_46_89.
- 2-Acyl-sn-glycero-3-phosphoethanolamine (n-C14:0) + ATP + Tetradecanoate (n-C14:0) → AMP + Phosphatidylethanolamine (ditetradecanoyl, n-C14:0) + Diphosphate in the cytosol. 2-acyl-glycerophospho-ethanolamine acyltransferase (n-C14:0), encoded by k141_46_89.
- 2-Acyl-sn-glycero-3-phosphoethanolamine (n-C16:0) + ATP + Hexadecanoate (n-C16:0) → AMP + Phosphatidylethanolamine (dihexadecanoyl, n-C16:0) + Diphosphate in the cytosol. 2-acyl-glycerophospho-ethanolamine acyltransferase (n-C16:0) (EC 2.3.1.40), encoded by k141_46_89.
- 2-Acyl-sn-glycero-3-phosphoethanolamine (n-C18:0) + ATP + Octadecanoate (n-C18:0) → AMP + Phosphatidylethanolamine (dioctadecanoyl, n-C18:0) + Diphosphate in the cytosol. 2-acyl-glycerophospho-ethanolamine acyltransferase (n-C18:0) (EC 2.3.1.40), encoded by k141_46_89.
- 2-Acyl-sn-glycero-3-phosphoethanolamine (n-C18:1) + ATP + Octadecenoate (n-C18:1) → AMP + Phosphatidylethanolamine (dioctadec-11-enoyl, n-C18:1) + Diphosphate in the cytosol. 2-acyl-glycerophospho-ethanolamine acyltransferase (n-C18:1), encoded by k141_46_89.
- 2-Acyl-sn-glycero-3-phosphoglycerol (n-C12:0) + ATP + Dodecanoate (n-C12:0) → AMP + Phosphatidylglycerol (didodecanoyl, n-C12:0) + Diphosphate in the cytosol. 2-acyl-glycerophospho-glycerol acyltransferase (n-C12:0), encoded by k141_46_89.
- 2-Acyl-sn-glycero-3-phosphoglycerol (n-C14:0) + ATP + Tetradecanoate (n-C14:0) → AMP + Phosphatidylglycerol (ditetradecanoyl, n-C14:0) + Diphosphate in the cytosol. 2-acyl-glycerophospho-glycerol acyltransferase (n-C14:0), encoded by k141_46_89.
- 2-Acyl-sn-glycero-3-phosphoglycerol (n-C16:0) + ATP + Hexadecanoate (n-C16:0) → AMP + Phosphatidylglycerol (dihexadecanoyl, n-C16:0) + Diphosphate in the cytosol. 2-acyl-glycerophospho-glycerol acyltransferase (n-C16:0), encoded by k141_46_89.
- 2 Phosphatidylglycerol (dihexadecanoyl, n-C16:0) ⇌ Cardiolipin (tetrahexadecanoyl, n-C16:0) + Glycerol in the cytosol. Cardiolipin synthase (n-C16:0), no gene assigned.
- CDP-1,2-dihexadecanoylglycerol + Phosphatidylglycerol (dihexadecanoyl, n-C16:0) ⇌ Cardiolipin (tetrahexadecanoyl, n-C16:0) + CMP + H+ in the cytosol. CLS, no gene assigned.
- 2-Acyl-sn-glycero-3-phosphoglycerol (n-C18:0) + ATP + Octadecanoate (n-C18:0) → AMP + Phosphatidylglycerol (dioctadecanoyl, n-C18:0) + Diphosphate in the cytosol. 2-acyl-glycerophospho-glycerol acyltransferase (n-C18:0), encoded by k141_46_89.
- 2-Acyl-sn-glycero-3-phosphoglycerol (n-C18:1) + ATP + Octadecenoate (n-C18:1) → AMP + Phosphatidylglycerol (dioctadec-11-enoyl, n-C18:1) + Diphosphate in the cytosol. 2-acyl-glycerophospho-glycerol acyltransferase (n-C18:1), encoded by k141_46_89.
- 1,2-Diacyl-sn-glycerol (ditetradecanoyl, n-C14:0) + ATP → ADP + H+ + 1,2-ditetradecanoyl-sn-glycerol 3-phosphate in the cytosol. Diacylglycerol kinase (n-C14:0), no gene assigned.
- CTP + H+ + 1,2-ditetradecanoyl-sn-glycerol 3-phosphate → CDP-1,2-ditetradecanoylglycerol + Diphosphate in the cytosol. CDP-diacylglycerol synthetase (n-C14:0) (EC 2.7.7.41), encoded by k141_35_37.
- CDP-1,2-ditetradecanoylglycerol + Glycerol 3-phosphate → CMP + H+ + Phosphatidylglycerophosphate (ditetradecanoyl, n-C14:0) in the cytosol. Phosphatidylglycerol synthase (n-C14:0), encoded by k141_35_26 or k141_43_185.
- 1,2-Diacyl-sn-glycerol (ditetradec-7-enoyl, n-C14:1) + ATP → ADP + H+ + 1,2-ditetradec-7-enoyl-sn-glycerol 3-phosphate in the cytosol. Diacylglycerol kinase (n-C14:1), no gene assigned.
- CTP + H+ + 1,2-ditetradec-7-enoyl-sn-glycerol 3-phosphate → CDP-1,2-ditetradec-7-enoylglycerol + Diphosphate in the cytosol. CDP-diacylglycerol synthetase (n-C14:1) (EC 2.7.7.41), encoded by k141_35_37.
- CDP-1,2-ditetradec-7-enoylglycerol + Glycerol 3-phosphate → CMP + H+ + Phosphatidylglycerophosphate (ditetradec-7-enoyl, n-C14:1) in the cytosol. Phosphatidylglycerol synthase (n-C14:1), encoded by k141_35_26 or k141_43_185.
- 1,2-Diacyl-sn-glycerol (dihexadecanoyl, n-C16:0) + ATP → ADP + H+ + 1,2-dihexadecanoyl-sn-glycerol 3-phosphate in the cytosol. Diacylglycerol kinase (n-C16:0) (EC 2.7.1.107), encoded by k141_51_173.
- CTP + H+ + 1,2-dihexadecanoyl-sn-glycerol 3-phosphate → CDP-1,2-dihexadecanoylglycerol + Diphosphate in the cytosol. CDP-diacylglycerol synthetase (n-C16:0) (EC 2.7.7.41), encoded by k141_35_37.
- CDP-1,2-dihexadecanoylglycerol + H2O → CMP + 2 H+ + 1,2-dihexadecanoyl-sn-glycerol 3-phosphate in the cytosol. CDP-Diacylglycerol pyrophostatase (n-C16:0) (EC 3.6.1.26), no gene assigned.
- CDP-1,2-dihexadecanoylglycerol + Glycerol 3-phosphate → CMP + H+ + Phosphatidylglycerophosphate (dihexadecanoyl, n-C16:0) in the cytosol. Phosphatidylglycerol synthase (n-C16:0) (EC 2.7.8.5), encoded by k141_35_26 or k141_43_185.
- H2O + Phosphatidylglycerophosphate (dihexadecanoyl, n-C16:0) → Phosphatidylglycerol (dihexadecanoyl, n-C16:0) + Phosphate in the cytosol. Phosphatidylglycerol phosphate phosphatase (n-C16:0) (EC 3.1.3.27), encoded by k141_55_8.
- 1,2-Diacyl-sn-glycerol (dihexadec-9-enoyl, n-C16:1) + ATP → ADP + H+ + 1,2-dihexadec-9-enoyl-sn-glycerol 3-phosphate in the cytosol. Diacylglycerol kinase (n-C16:1), no gene assigned.
- CTP + H+ + 1,2-dihexadec-9-enoyl-sn-glycerol 3-phosphate → CDP-1,2-dihexadec-9-enoylglycerol + Diphosphate in the cytosol. CDP-diacylglycerol synthetase (n-C16:1) (EC 2.7.7.41), encoded by k141_35_37.
- CDP-1,2-dihexadec-9-enoylglycerol + Glycerol 3-phosphate → CMP + H+ + Phosphatidylglycerophosphate (dihexadec-9-enoyl, n-C16:1) in the cytosol. Phosphatidylglycerol synthase (n-C16:1) (EC 2.7.8.5), encoded by k141_35_26 or k141_43_185.
- 1,2-Diacyl-sn-glycerol (dioctadecanoyl, n-C18:0) + ATP → ADP + H+ + 1,2-dioctadecanoyl-sn-glycerol 3-phosphate in the cytosol. Diacylglycerol kinase (n-C18:0), no gene assigned.
- CTP + H+ + 1,2-dioctadecanoyl-sn-glycerol 3-phosphate → CDP-1,2-dioctadecanoylglycerol + Diphosphate in the cytosol. CDP-diacylglycerol synthetase (n-C18:0) (EC 2.7.7.41), encoded by k141_35_37.
- CDP-1,2-dioctadecanoylglycerol + Glycerol 3-phosphate → CMP + H+ + Phosphatidylglycerophosphate (dioctadecanoyl, n-C18:0) in the cytosol. Phosphatidylglycerol synthase (n-C18:0) (EC 2.7.8.5), encoded by k141_35_26 or k141_43_185.
- 1,2-Diacyl-sn-glycerol (dioctadec-11-enoyl, n-C18:1) + ATP → ADP + H+ + 1,2-dioctadec-11-enoyl-sn-glycerol 3-phosphate in the cytosol. Diacylglycerol kinase (n-C18:1), no gene assigned.
- CTP + H+ + 1,2-dioctadec-11-enoyl-sn-glycerol 3-phosphate → CDP-1,2-dioctadec-11-enoylglycerol + Diphosphate in the cytosol. CDP-diacylglycerol synthetase (n-C18:1) (EC 2.7.7.41), encoded by k141_35_37.
- CDP-1,2-dioctadec-11-enoylglycerol + Glycerol 3-phosphate → CMP + H+ + Phosphatidylglycerophosphate (dioctadec-11-enoyl, n-C18:1) in the cytosol. Phosphatidylglycerol synthase (n-C18:1) (EC 2.7.8.5), encoded by k141_35_26 or k141_43_185.
- Dihydroxyacetone phosphate + H+ + Nicotinamide adenine dinucleotide - reduced ⇌ Glycerol 3-phosphate + Nicotinamide adenine dinucleotide in the cytosol. Glycerol 3 phosphate dehydrogenase  NAD (EC 1.1.1.8, 1.1.1.94), encoded by k141_29_72.
- Dodecanoyl-ACP (n-C12:0ACP) + Glycerol 3-phosphate → 1-dodecanoyl-sn-glycerol 3-phosphate + Acyl carrier protein in the cytosol. Glycerol-3-phosphate acyltransferase (C12:0) (EC 2.3.1.15), no gene assigned.
- 1-dodecanoyl-sn-glycerol 3-phosphate + Dodecanoyl-ACP (n-C12:0ACP) → Acyl carrier protein + 1,2-didodecanoyl-sn-glycerol 3-phosphate in the cytosol. 1-tetradecanoyl-sn-glycerol 3-phosphate O-acyltransferase (n-C12:0) (EC 2.3.1.51), encoded by k141_43_196.
- CTP + H+ + 1,2-didodecanoyl-sn-glycerol 3-phosphate → CDP-1,2-didodecanoylglycerol + Diphosphate in the cytosol. CDP-diacylglycerol synthetase (n-C12:0) (EC 2.7.7.41), encoded by k141_35_37.
- CDP-1,2-didodecanoylglycerol + Glycerol 3-phosphate → CMP + H+ + Phosphatidylglycerophosphate (didodecanoyl, n-C12:0) in the cytosol. Phosphatidylglycerol synthase (n-C12:0) (EC 2.7.8.5), encoded by k141_35_26 or k141_43_185.
- Glycerol 3-phosphate + Cis-tetradec-7-enoyl-[acyl-carrier protein] (n-C14:1) → 1-tetradec-7-enoyl-sn-glycerol 3-phosphate + Acyl carrier protein in the cytosol. Glycerol-3-phosphate acyltransferase (C14:1) (EC 2.3.1.15), no gene assigned.
- 1-tetradec-7-enoyl-sn-glycerol 3-phosphate + Cis-tetradec-7-enoyl-[acyl-carrier protein] (n-C14:1) → Acyl carrier protein + 1,2-ditetradec-7-enoyl-sn-glycerol 3-phosphate in the cytosol. 1-tetradec-7-enoyl-sn-glycerol 3-phosphate O-acyltransferase (n-C14:1) (EC 2.3.1.51), encoded by k141_43_196.
- Glycerol 3-phosphate + Cis-hexadec-9-enoyl-[acyl-carrier protein] (n-C16:1) → 1-hexadec-9-enoyl-sn-glycerol 3-phosphate + Acyl carrier protein in the cytosol. Glycerol-3-phosphate acyltransferase (C16:1) (EC 2.3.1.15), no gene assigned.
- 1-hexadec-9-enoyl-sn-glycerol 3-phosphate + Cis-hexadec-9-enoyl-[acyl-carrier protein] (n-C16:1) → Acyl carrier protein + 1,2-dihexadec-9-enoyl-sn-glycerol 3-phosphate in the cytosol. 1-hexadec-7-enoyl-sn-glycerol 3-phosphate O-acyltransferase (n-C16:1) (EC 2.3.1.51), encoded by k141_43_196.
- Sn-Glycero-3-phosphocholine + H2O → Choline + Glycerol 3-phosphate + H+ in the cytosol. Glycerophosphodiester phosphodiesterase (Glycerophosphocholine) (EC 3.1.4.2, 3.1.4.46), encoded by k141_51_160.
- Sn-Glycero-3-phosphoethanolamine + H2O → Ethanolamine + Glycerol 3-phosphate + H+ in the cytosol. Glycerophosphodiester phosphodiesterase (Glycerophosphoethanolamine) (EC 3.1.4.2, 3.1.4.46), encoded by k141_51_160.
- Sn-Glycero-3-phospho-1-inositol + H2O → Glycerol 3-phosphate + H+ + Myo-Inositol in the cytosol. Glycerophosphodiester phosphodiesterase (Glycerophosphoinositol) (EC 3.1.4.44), encoded by k141_51_160.
- 2-Acyl-sn-glycero-3-phosphoglycerol (n-C14:1) + H2O → Glycerophosphoglycerol + H+ + Tetradecenoate (n-C14:1) in the cytosol. Lysophospholipase L2 (2-acylglycerophosphoglycerol, n-C14:1), no gene assigned.
- Glycerophosphoglycerol + H2O → Glycerol 3-phosphate + Glycerol + H+ in the cytosol. Glycerophosphodiester phosphodiesterase (Glycerophosphoglycerol) (EC 3.1.4.46), encoded by k141_51_160.
- 2-Acyl-sn-glycero-3-phosphoethanolamine (n-C14:1) + ATP + Tetradecenoate (n-C14:1) → AMP + Phosphatidylethanolamine (ditetradec-7-enoyl, n-C14:1) + Diphosphate in the cytosol. 2-acyl-glycerophospho-ethanolamine acyltransferase (n-C14:1), encoded by k141_46_89.
- 2-Acyl-sn-glycero-3-phosphoglycerol (n-C14:1) + ATP + Tetradecenoate (n-C14:1) → AMP + Phosphatidylglycerol (ditetradec-7-enoyl, n-C14:1) + Diphosphate in the cytosol. 2-acyl-glycerophospho-glycerol acyltransferase (n-C14:1), encoded by k141_46_89.
- 2-Acyl-sn-glycero-3-phosphoglycerol (n-C16:1) + H2O → Glycerophosphoglycerol + H+ + Hexadecenoate (n-C16:1) in the cytosol. Lysophospholipase L2 (2-acylglycerophosphoglycerol, n-C16:1), no gene assigned.
- 2-Acyl-sn-glycero-3-phosphoethanolamine (n-C16:1) + ATP + Hexadecenoate (n-C16:1) → AMP + Phosphatidylethanolamine (dihexadec-9enoyl, n-C16:1) + Diphosphate in the cytosol. 2-acyl-glycerophospho-ethanolamine acyltransferase (n-C16:1), encoded by k141_46_89.
- 2-Acyl-sn-glycero-3-phosphoglycerol (n-C16:1) + ATP + Hexadecenoate (n-C16:1) → AMP + Phosphatidylglycerol (dihexadec-9-enoyl, n-C16:1) + Diphosphate in the cytosol. 2-acyl-glycerophospho-glycerol acyltransferase (n-C16:1), encoded by k141_46_89.
- H2O + 1,2-ditetradec-7-enoyl-sn-glycerol 3-phosphate → 1,2-Diacyl-sn-glycerol (ditetradec-7-enoyl, n-C14:1) + Phosphate in the periplasm. Phosphatidate phosphatase (periplasmic, n-C14:1), no gene assigned.
- H2O + 1,2-dihexadecanoyl-sn-glycerol 3-phosphate → 1,2-Diacyl-sn-glycerol (dihexadecanoyl, n-C16:0) + Phosphate in the periplasm. Phosphatidate phosphatase (periplasmic, n-C16:0) (EC 3.1.3.4), no gene assigned.
- H2O + 1,2-dihexadec-9-enoyl-sn-glycerol 3-phosphate → 1,2-Diacyl-sn-glycerol (dihexadec-9-enoyl, n-C16:1) + Phosphate in the periplasm. Phosphatidate phosphatase (periplasmic, n-C16:1), no gene assigned.
- H2O + Phosphatidylglycerophosphate (didodecanoyl, n-C12:0) → Phosphatidylglycerol (didodecanoyl, n-C12:0) + Phosphate in the periplasm. Phosphatidylglycerol phosphate phosphatase (periplasm, n-C14:0) (EC 3.1.3.27), no gene assigned.
- H2O + Phosphatidylglycerol (didodecanoyl, n-C12:0) → 2-Acyl-sn-glycero-3-phosphoglycerol (n-C12:0) + Dodecanoate (n-C12:0) + H+ in the periplasm. Phospholipase A1 (phosphatidylglycerol, n-C12:0) (periplasm), no gene assigned.
- H2O + Phosphatidylglycerol (didodecanoyl, n-C12:0) → 1-Acyl-sn-glycero-3-phosphoglycerol (n-C12:0) + Dodecanoate (n-C12:0) + H+ in the periplasm. Phospholipase A2 (phosphatidylglycerol, n-C12:0) (periplasm), no gene assigned.
- 1-Acyl-sn-glycero-3-phosphoglycerol (n-C12:0) + H2O → Dodecanoate (n-C12:0) + Glycerophosphoglycerol + H+ in the periplasm. Lysophospholipase L1 (2-acylglycerophosphoglycerol, n-C12:0) (periplasm), no gene assigned.
- H2O + Phosphatidylglycerophosphate (ditetradecanoyl, n-C14:0) → Phosphatidylglycerol (ditetradecanoyl, n-C14:0) + Phosphate in the periplasm. Phosphatidylglycerol phosphate phosphatase (periplasm, n-C14:0), no gene assigned.
- 2 Phosphatidylglycerol (ditetradecanoyl, n-C14:0) ⇌ Cardiolipin (tetratetradecanoyl, n-C14:0) + Glycerol in the periplasm. Cardiolipin synthase (periplasmic, n-C14:0), no gene assigned.
- Cardiolipin (tetratetradecanoyl, n-C14:0) + H2O → H+ + 1,2-ditetradecanoyl-sn-glycerol 3-phosphate + Phosphatidylglycerol (ditetradecanoyl, n-C14:0) in the periplasm. Cardiolipin hydrolase (periplasm, n-C14:0), no gene assigned.
- H2O + 1,2-ditetradecanoyl-sn-glycerol 3-phosphate → 1,2-Diacyl-sn-glycerol (ditetradecanoyl, n-C14:0) + Phosphate in the periplasm. Phosphatidate phosphatase (periplasmic, n-C14:0), no gene assigned.
- H2O + Phosphatidylglycerol (ditetradecanoyl, n-C14:0) → 2-Acyl-sn-glycero-3-phosphoglycerol (n-C14:0) + H+ + Tetradecanoate (n-C14:0) in the periplasm. Phospholipase A1 (phosphatidylglycerol, n-C14:0) (periplasm), no gene assigned.
- 2 Phosphatidylglycerol (dioctadecanoyl, n-C18:0) ⇌ Cardiolipin (tetraoctadecanoyl, n-C18:0) + Glycerol in the periplasm. Cardiolipin synthase (periplasmic, n-C18:0), no gene assigned.
- Cardiolipin (tetraoctadecanoyl, n-C18:0) + H2O → H+ + 1,2-dioctadecanoyl-sn-glycerol 3-phosphate + Phosphatidylglycerol (dioctadecanoyl, n-C18:0) in the periplasm. Cardiolipin hydrolase (periplasm, n-C18:0), no gene assigned.
- H2O + 1,2-dioctadecanoyl-sn-glycerol 3-phosphate → 1,2-Diacyl-sn-glycerol (dioctadecanoyl, n-C18:0) + Phosphate in the periplasm. Phosphatidate phosphatase (periplasmic, n-C18:0), no gene assigned.
- H2O + Phosphatidylglycerol (dioctadecanoyl, n-C18:0) → 2-Acyl-sn-glycero-3-phosphoglycerol (n-C18:0) + H+ + Octadecanoate (n-C18:0) in the periplasm. Phospholipase A1 (phosphatidylglycerol, n-C18:0) (periplasm), no gene assigned.
- 2 Phosphatidylglycerol (dioctadec-11-enoyl, n-C18:1) ⇌ Cardiolipin (tetraoctadec-11-enoyl, n-C18:1) + Glycerol in the periplasm. Cardiolipin synthase (periplasmic, n-C18:1), no gene assigned.
- Cardiolipin (tetraoctadec-11-enoyl, n-C18:1) + H2O → H+ + 1,2-dioctadec-11-enoyl-sn-glycerol 3-phosphate + Phosphatidylglycerol (dioctadec-11-enoyl, n-C18:1) in the periplasm. Cardiolipin hydrolase (periplasm, n-C18:1), no gene assigned.
- H2O + 1,2-dioctadec-11-enoyl-sn-glycerol 3-phosphate → 1,2-Diacyl-sn-glycerol (dioctadec-11-enoyl, n-C18:1) + Phosphate in the periplasm. Phosphatidate phosphatase (periplasmic, n-C18:1), no gene assigned.
- H2O + Phosphatidylglycerol (dioctadec-11-enoyl, n-C18:1) → 2-Acyl-sn-glycero-3-phosphoglycerol (n-C18:1) + H+ + Octadecenoate (n-C18:1) in the periplasm. Phospholipase A1 (phosphatidylglycerol, n-C18:1) (periplasm), no gene assigned.
- H2O + Phosphatidylglycerophosphate (ditetradec-7-enoyl, n-C14:1) → Phosphatidylglycerol (ditetradec-7-enoyl, n-C14:1) + Phosphate in the periplasm. Phosphatidylglycerol phosphate phosphatase (periplasm, n-C14:1), no gene assigned.
- H2O + Phosphatidylglycerol (ditetradec-7-enoyl, n-C14:1) → 2-Acyl-sn-glycero-3-phosphoglycerol (n-C14:1) + H+ + Tetradecenoate (n-C14:1) in the periplasm. Phospholipase A1 (phosphatidylglycerol, n-C14:1) (periplasm), no gene assigned.
- H2O + Phosphatidylglycerophosphate (dihexadecanoyl, n-C16:0) → Phosphatidylglycerol (dihexadecanoyl, n-C16:0) + Phosphate in the periplasm. Phosphatidylglycerol phosphate phosphatase (periplasm, n-C16:0) (EC 3.1.3.27), no gene assigned.
- H2O + Phosphatidylglycerol (dihexadecanoyl, n-C16:0) → 2-Acyl-sn-glycero-3-phosphoglycerol (n-C16:0) + H+ + Hexadecanoate (n-C16:0) in the periplasm. Phospholipase A1 (phosphatidylglycerol, n-C16:0) (periplasm), no gene assigned.
- H2O + Phosphatidylglycerophosphate (dihexadec-9-enoyl, n-C16:1) → Phosphatidylglycerol (dihexadec-9-enoyl, n-C16:1) + Phosphate in the periplasm. Phosphatidylglycerol phosphate phosphatase (periplasm, n-C16:1) (EC 3.1.3.27), no gene assigned.
- H2O + Phosphatidylglycerol (dihexadec-9-enoyl, n-C16:1) → 2-Acyl-sn-glycero-3-phosphoglycerol (n-C16:1) + H+ + Hexadecenoate (n-C16:1) in the periplasm. Phospholipase A1 (phosphatidylglycerol, n-C16:1) (periplasm), no gene assigned.
- H2O + Phosphatidylglycerophosphate (dioctadecanoyl, n-C18:0) → Phosphatidylglycerol (dioctadecanoyl, n-C18:0) + Phosphate in the periplasm. Phosphatidylglycerol phosphate phosphatase (periplasm, n-C18:0) (EC 3.1.3.27), no gene assigned.
- H2O + Phosphatidylglycerophosphate (dioctadec-11-enoyl, n-C18:1) → Phosphatidylglycerol (dioctadec-11-enoyl, n-C18:1) + Phosphate in the periplasm. Phosphatidylglycerol phosphate phosphatase (periplasm, n-C18:1) (EC 3.1.3.27), no gene assigned.
- H2O + Phosphatidylethanolamine (didodecanoyl, n-C12:0) → 2-Acyl-sn-glycero-3-phosphoethanolamine (n-C12:0) + Dodecanoate (n-C12:0) + H+ in the periplasm. Phospholipase A1 (phosphatidylethanolamine, n-C12:0) (periplasm), no gene assigned.
- H2O + Phosphatidylethanolamine (ditetradecanoyl, n-C14:0) → 2-Acyl-sn-glycero-3-phosphoethanolamine (n-C14:0) + H+ + Tetradecanoate (n-C14:0) in the periplasm. Phospholipase A1 (phosphatidylethanolamine, n-C14:0) (periplasm), no gene assigned.
- H2O + Phosphatidylethanolamine (ditetradec-7-enoyl, n-C14:1) → 2-Acyl-sn-glycero-3-phosphoethanolamine (n-C14:1) + H+ + Tetradecenoate (n-C14:1) in the periplasm. Phospholipase A1 (phosphatidylethanolamine, n-C14:1) (periplasm), no gene assigned.
- H2O + Phosphatidylethanolamine (dihexadecanoyl, n-C16:0) → 2-Acyl-sn-glycero-3-phosphoethanolamine (n-C16:0) + H+ + Hexadecanoate (n-C16:0) in the periplasm. Phospholipase A1 (phosphatidylethanolamine, n-C16:0) (periplasm) (EC 3.1.1.32), no gene assigned.
- H2O + Phosphatidylethanolamine (dihexadec-9enoyl, n-C16:1) → 2-Acyl-sn-glycero-3-phosphoethanolamine (n-C16:1) + H+ + Hexadecenoate (n-C16:1) in the periplasm. Phospholipase A1 (phosphatidylethanolamine, n-C16:1) (periplasm), no gene assigned.
- H2O + Phosphatidylethanolamine (dioctadecanoyl, n-C18:0) → 2-Acyl-sn-glycero-3-phosphoethanolamine (n-C18:0) + H+ + Octadecanoate (n-C18:0) in the periplasm. Phospholipase A1 (phosphatidylethanolamine, n-C18:0) (periplasm) (EC 3.1.1.32), no gene assigned.
- H2O + Phosphatidylethanolamine (dioctadec-11-enoyl, n-C18:1) → 2-Acyl-sn-glycero-3-phosphoethanolamine (n-C18:1) + H+ + Octadecenoate (n-C18:1) in the periplasm. Phospholipase A1 (phosphatidylethanolamine, n-C18:1) (periplasm), no gene assigned.
- H2O + 1,2-didodecanoyl-sn-glycerol 3-phosphate → 1-dodecanoyl-sn-glycerol 3-phosphate + Dodecanoate (n-C12:0) + H+ in the periplasm. Phospholipase A2 (phosphatidate, n-C12:0) (periplasm) (EC 3.1.1.4), no gene assigned.
- 1-dodecanoyl-sn-glycerol 3-phosphate + H2O → Dodecanoate (n-C12:0) + Glycerol 3-phosphate + H+ in the periplasm. Lysophospholipase L1 (2-acylglycerophosphotidate, n-C12:0) (periplasm) (EC 3.1.1.5), no gene assigned.